Lactobacillus fermentum NB-22 (Tjmoutinho/Lactobacillus): Streptomycin biosynthesis
Organism: Limosilactobacillus fermentum
4 reactions and 5 genes.
The model file names no subsystems; reactions are grouped by the subsystem or pathway that their identifiers have in BiGG, VMH, KEGG or MetaCyc, so a group may be only a fragment of its pathway.

1. dTDPglucose 4,6-hydro-lyase (rxn01997_c), EC 4.2.1.46
   dTDPglucose → H2O + dTDP-4-oxo-6-deoxy-D-glucose  (cytosol)
   Genes: 1408443_._3_._peg_._669

2. 1D-myo-Inositol 3-phosphate phosphohydrolase (rxn00883_c), EC 3.1.3.25
   H2O + Inositol 3-phosphate → Phosphate + L-Inositol  (cytosol)
   Genes: 1408443_._3_._peg_._1462

3. ATP:streptomycin 6-phosphotransferase (rxn01593_c), EC 2.7.1.72
   ATP + Streptomycin ⇌ ADP + Streptomycin 6-phosphate  (cytosol)
   Genes: 1408443_._3_._peg_._1067 or 1408443_._3_._peg_._1612

4. ATP:D-glucose 6-phosphotransferase (rxn00216_c), EC 2.7.1.1, 2.7.1.2
   ATP + D-Glucose ⇌ ADP + H+ + D-glucose-6-phosphate  (cytosol)
   Genes: 1408443_._3_._peg_._1679